One subsystem of Path2Models BMID000000142618, a genome-scale metabolic model of Brachyspira pilosicoli P43/6/78: 2 reactions and 3 genes.
The model assigns no subsystems; reactions are grouped by the KEGG pathway of their KEGG reaction, so a group may be only a fragment of its pathway. Arrows are two-way because the pipeline did not curate directions.

reaction | equation | compartment | EC | gene rule | PMID
L-Histidinol-phosphate phosphohydrolase | L-histidinol(1+) + phosphate <=> L-histidinol phosphate(1-) + H2O | intracellular | 3.1.3.15 | BPP43_10630 or BPP43_11395 | -
5-Amino-2-oxopentanoate:2-oxoglutarate aminotransferase | 3-(imidazol-4-yl)-2-oxopropyl phosphate(2-) + L-glutamate <=> L-histidinol phosphate(1-) + 2-oxoglutarate | intracellular | 2.6.1.9 | BPP43_00120 | -

Genes: BPP43_10630, BPP43_11395, BPP43_00120

Subsystem: Histidine metabolism